A KEGG organism pathway
Organism: Candidatus Liberibacter asiaticus psy62 (Prokaryotes > Bacteria > Alphaproteobacteria > Liberibacter) (part 1 of 3)
Projected from a reference pathway through KEGG orthologs, so not all of it need apply to this organism.

Reaction sequence 1:
1) Acetyl-[acyl-carrier protein] + Malonyl-[acyl-carrier protein] <=> Acetoacetyl-[acp]. Acetyl-[acyl-carrier protein] + Malonyl-[acyl-carrier protein] <=> Acetoacetyl-[acp] + CO2 + Acyl-carrier protein (R04355, EC 2.3.1.179, 2.3.1.41). Catalysed by 3-oxoacyl-[acyl-carrier-protein] synthase I: fabB (CLIBASIA_01730); 3-oxoacyl-[acyl-carrier-protein] synthase II: CLIBASIA_02100.
2) Acetoacetyl-[acp] <=> (3R)-3-Hydroxybutanoyl-[acyl-carrier protein]. (3R)-3-Hydroxybutanoyl-[acyl-carrier protein] + NADP+ <=> Acetoacetyl-[acp] + NADPH + H+ (R04533, EC 1.1.1.100). Catalysed by 3-oxoacyl-[acyl-carrier protein] reductase: CLIBASIA_02110.
3) (3R)-3-Hydroxybutanoyl-[acyl-carrier protein] <=> But-2-enoyl-[acyl-carrier protein]. (3R)-3-Hydroxybutanoyl-[acyl-carrier protein] <=> But-2-enoyl-[acyl-carrier protein] + H2O (R04428, EC 4.2.1.59). Catalysed by 3-hydroxyacyl-[acyl-carrier protein] dehydratase / trans-2-decenoyl-[acyl-carrier protein] isomerase: fabA (CLIBASIA_01725); 3-hydroxyacyl-[acyl-carrier-protein] dehydratase: fabZ (CLIBASIA_03305).
4) But-2-enoyl-[acyl-carrier protein] <=> Butyryl-[acp]. Butyryl-[acp] + NAD+ <=> But-2-enoyl-[acyl-carrier protein] + NADH + H+ (R04429, EC 1.3.1.9). Catalysed by enoyl-[acyl-carrier protein] reductase I: fabI (CLIBASIA_01735), CLIBASIA_05365. Alternatively: Butyryl-[acp] + NADP+ <=> But-2-enoyl-[acyl-carrier protein] + NADPH + H+ (R04430, EC 1.3.1.10). Catalysed by enoyl-[acyl-carrier protein] reductase I: fabI, CLIBASIA_05365.
5) Butyryl-[acp] + Malonyl-[acyl-carrier protein] <=> 3-Oxohexanoyl-[acp]. Butyryl-[acp] + Malonyl-[acyl-carrier protein] <=> 3-Oxohexanoyl-[acp] + CO2 + Acyl-carrier protein (R04952, EC 2.3.1.179, 2.3.1.41). Catalysed by 3-oxoacyl-[acyl-carrier-protein] synthase I: fabB; 3-oxoacyl-[acyl-carrier-protein] synthase II: CLIBASIA_02100.
6) 3-Oxohexanoyl-[acp] <=> (3R)-3-Hydroxyhexanoyl-[acyl-carrier protein]. (3R)-3-Hydroxyhexanoyl-[acyl-carrier protein] + NADP+ <=> 3-Oxohexanoyl-[acp] + NADPH + H+ (R04953, EC 1.1.1.100). Catalysed by 3-oxoacyl-[acyl-carrier protein] reductase: CLIBASIA_02110.
7) (3R)-3-Hydroxyhexanoyl-[acyl-carrier protein] <=> trans-Hex-2-enoyl-[acp]. (3R)-3-Hydroxyhexanoyl-[acyl-carrier protein] <=> trans-Hex-2-enoyl-[acp] + H2O (R04954, EC 4.2.1.59). Catalysed by 3-hydroxyacyl-[acyl-carrier protein] dehydratase / trans-2-decenoyl-[acyl-carrier protein] isomerase: fabA; 3-hydroxyacyl-[acyl-carrier-protein] dehydratase: fabZ.
8) trans-Hex-2-enoyl-[acp] <=> Hexanoyl-[acp]. Hexanoyl-[acp] + NAD+ <=> trans-Hex-2-enoyl-[acp] + NADH + H+ (R04955, EC 1.3.1.9). Catalysed by enoyl-[acyl-carrier protein] reductase I: fabI, CLIBASIA_05365. Alternatively: Hexanoyl-[acp] + NADP+ <=> trans-Hex-2-enoyl-[acp] + NADPH + H+ (R04956, EC 1.3.1.10). Catalysed by enoyl-[acyl-carrier protein] reductase I: fabI, CLIBASIA_05365.
9) Hexanoyl-[acp] + Malonyl-[acyl-carrier protein] <=> 3-Oxooctanoyl-[acp]. Hexanoyl-[acp] + Malonyl-[acyl-carrier protein] <=> 3-Oxooctanoyl-[acp] + CO2 + Acyl-carrier protein (R04957, EC 2.3.1.179, 2.3.1.41). Catalysed by 3-oxoacyl-[acyl-carrier-protein] synthase I: fabB; 3-oxoacyl-[acyl-carrier-protein] synthase II: CLIBASIA_02100.
10) 3-Oxooctanoyl-[acp] <=> (3R)-3-Hydroxyoctanoyl-[acyl-carrier protein]. (3R)-3-Hydroxyoctanoyl-[acyl-carrier protein] + NADP+ <=> 3-Oxooctanoyl-[acp] + NADPH + H+ (R04536, EC 1.1.1.100). Catalysed by 3-oxoacyl-[acyl-carrier protein] reductase: CLIBASIA_02110.
11) (3R)-3-Hydroxyoctanoyl-[acyl-carrier protein] <=> trans-Oct-2-enoyl-[acp]. (3R)-3-Hydroxyoctanoyl-[acyl-carrier protein] <=> trans-Oct-2-enoyl-[acp] + H2O (R04537, EC 4.2.1.59). Catalysed by 3-hydroxyacyl-[acyl-carrier protein] dehydratase / trans-2-decenoyl-[acyl-carrier protein] isomerase: fabA; 3-hydroxyacyl-[acyl-carrier-protein] dehydratase: fabZ.
12) trans-Oct-2-enoyl-[acp] <=> Octanoyl-[acp]. Octanoyl-[acp] + NAD+ <=> trans-Oct-2-enoyl-[acp] + NADH + H+ (R04958, EC 1.3.1.9). Catalysed by enoyl-[acyl-carrier protein] reductase I: fabI, CLIBASIA_05365. Alternatively: Octanoyl-[acp] + NADP+ <=> trans-Oct-2-enoyl-[acp] + NADPH + H+ (R04959, EC 1.3.1.10). Catalysed by enoyl-[acyl-carrier protein] reductase I: fabI, CLIBASIA_05365.
13) Octanoyl-[acp] + Malonyl-[acyl-carrier protein] <=> 3-Oxodecanoyl-[acp]. Octanoyl-[acp] + Malonyl-[acyl-carrier protein] <=> 3-Oxodecanoyl-[acp] + CO2 + Acyl-carrier protein (R04960, EC 2.3.1.179, 2.3.1.41). Catalysed by 3-oxoacyl-[acyl-carrier-protein] synthase I: fabB; 3-oxoacyl-[acyl-carrier-protein] synthase II: CLIBASIA_02100.
14) 3-Oxodecanoyl-[acp] <=> (3R)-3-Hydroxydecanoyl-[acyl-carrier protein]. (3R)-3-Hydroxydecanoyl-[acyl-carrier protein] + NADP+ <=> 3-Oxodecanoyl-[acp] + NADPH (R04534, EC 1.1.1.100). Catalysed by 3-oxoacyl-[acyl-carrier protein] reductase: CLIBASIA_02110.
15) (3R)-3-Hydroxydecanoyl-[acyl-carrier protein] <=> trans-Dec-2-enoyl-[acp]. (3R)-3-Hydroxydecanoyl-[acyl-carrier protein] <=> trans-Dec-2-enoyl-[acp] + H2O (R04535, EC 4.2.1.59). Catalysed by 3-hydroxyacyl-[acyl-carrier protein] dehydratase / trans-2-decenoyl-[acyl-carrier protein] isomerase: fabA; 3-hydroxyacyl-[acyl-carrier-protein] dehydratase: fabZ.
16) trans-Dec-2-enoyl-[acp] <=> Decanoyl-[acp]. Decanoyl-[acp] + NAD+ <=> trans-Dec-2-enoyl-[acp] + NADH + H+ (R04961, EC 1.3.1.9). Catalysed by enoyl-[acyl-carrier protein] reductase I: fabI, CLIBASIA_05365. Alternatively: Decanoyl-[acp] + NADP+ <=> trans-Dec-2-enoyl-[acp] + NADPH + H+ (R04962, EC 1.3.1.10). Catalysed by enoyl-[acyl-carrier protein] reductase I: fabI, CLIBASIA_05365.
17) Decanoyl-[acp] + Malonyl-[acyl-carrier protein] <=> 3-Oxododecanoyl-[acp]. Decanoyl-[acp] + Malonyl-[acyl-carrier protein] <=> 3-Oxododecanoyl-[acp] + CO2 + Acyl-carrier protein (R04963, EC 2.3.1.179, 2.3.1.41). Catalysed by 3-oxoacyl-[acyl-carrier-protein] synthase I: fabB; 3-oxoacyl-[acyl-carrier-protein] synthase II: CLIBASIA_02100.
18) 3-Oxododecanoyl-[acp] <=> (3R)-3-Hydroxydodecanoyl-[acyl-carrier protein]. (3R)-3-Hydroxydodecanoyl-[acyl-carrier protein] + NADP+ <=> 3-Oxododecanoyl-[acp] + NADPH + H+ (R04964, EC 1.1.1.100). Catalysed by 3-oxoacyl-[acyl-carrier protein] reductase: CLIBASIA_02110.
19) (3R)-3-Hydroxydodecanoyl-[acyl-carrier protein] <=> trans-Dodec-2-enoyl-[acp]. (3R)-3-Hydroxydodecanoyl-[acyl-carrier protein] <=> trans-Dodec-2-enoyl-[acp] + H2O (R04965, EC 4.2.1.59). Catalysed by 3-hydroxyacyl-[acyl-carrier protein] dehydratase / trans-2-decenoyl-[acyl-carrier protein] isomerase: fabA; 3-hydroxyacyl-[acyl-carrier-protein] dehydratase: fabZ.
20) trans-Dodec-2-enoyl-[acp] <=> Dodecanoyl-[acyl-carrier protein]. Dodecanoyl-[acyl-carrier protein] + NAD+ <=> trans-Dodec-2-enoyl-[acp] + NADH + H+ (R04724, EC 1.3.1.9). Catalysed by enoyl-[acyl-carrier protein] reductase I: fabI, CLIBASIA_05365. Alternatively: Dodecanoyl-[acyl-carrier protein] + NADP+ <=> trans-Dodec-2-enoyl-[acp] + NADPH + H+ (R04725, EC 1.3.1.10). Catalysed by enoyl-[acyl-carrier protein] reductase I: fabI, CLIBASIA_05365.
21) Dodecanoyl-[acyl-carrier protein] + Malonyl-[acyl-carrier protein] <=> 3-Oxotetradecanoyl-[acp]. Dodecanoyl-[acyl-carrier protein] + Malonyl-[acyl-carrier protein] <=> 3-Oxotetradecanoyl-[acp] + CO2 + Acyl-carrier protein (R04726, EC 2.3.1.179, 2.3.1.41). Catalysed by 3-oxoacyl-[acyl-carrier-protein] synthase I: fabB; 3-oxoacyl-[acyl-carrier-protein] synthase II: CLIBASIA_02100.
22) 3-Oxotetradecanoyl-[acp] <=> (3R)-3-Hydroxytetradecanoyl-[acyl-carrier protein]. (3R)-3-Hydroxytetradecanoyl-[acyl-carrier protein] + NADP+ <=> 3-Oxotetradecanoyl-[acp] + NADPH + H+ (R04566, EC 1.1.1.100). Catalysed by 3-oxoacyl-[acyl-carrier protein] reductase: CLIBASIA_02110.
23) (3R)-3-Hydroxytetradecanoyl-[acyl-carrier protein] <=> trans-Tetradec-2-enoyl-[acp]. (3R)-3-Hydroxytetradecanoyl-[acyl-carrier protein] <=> trans-Tetradec-2-enoyl-[acp] + H2O (R04568, EC 4.2.1.59). Catalysed by 3-hydroxyacyl-[acyl-carrier protein] dehydratase / trans-2-decenoyl-[acyl-carrier protein] isomerase: fabA; 3-hydroxyacyl-[acyl-carrier-protein] dehydratase: fabZ.
24) trans-Tetradec-2-enoyl-[acp] <=> Tetradecanoyl-[acp]. Tetradecanoyl-[acp] + NAD+ <=> trans-Tetradec-2-enoyl-[acp] + NADH + H+ (R04966, EC 1.3.1.9). Catalysed by enoyl-[acyl-carrier protein] reductase I: fabI, CLIBASIA_05365. Alternatively: Tetradecanoyl-[acp] + NADP+ <=> trans-Tetradec-2-enoyl-[acp] + NADPH + H+ (R04967, EC 1.3.1.10). Catalysed by enoyl-[acyl-carrier protein] reductase I: fabI, CLIBASIA_05365.
25) Tetradecanoyl-[acp] + Malonyl-[acyl-carrier protein] <=> 3-Oxohexadecanoyl-[acp]. Tetradecanoyl-[acp] + Malonyl-[acyl-carrier protein] <=> 3-Oxohexadecanoyl-[acp] + CO2 + Acyl-carrier protein (R04968, EC 2.3.1.179, 2.3.1.41). Catalysed by 3-oxoacyl-[acyl-carrier-protein] synthase I: fabB; 3-oxoacyl-[acyl-carrier-protein] synthase II: CLIBASIA_02100.
26) 3-Oxohexadecanoyl-[acp] <=> (3R)-3-Hydroxypalmitoyl-[acyl-carrier protein]. (3R)-3-Hydroxypalmitoyl-[acyl-carrier protein] + NADP+ <=> 3-Oxohexadecanoyl-[acp] + NADPH + H+ (R04543, EC 1.1.1.100). Catalysed by 3-oxoacyl-[acyl-carrier protein] reductase: CLIBASIA_02110.
27) (3R)-3-Hydroxypalmitoyl-[acyl-carrier protein] <=> trans-Hexadec-2-enoyl-[acp]. (3R)-3-Hydroxypalmitoyl-[acyl-carrier protein] <=> trans-Hexadec-2-enoyl-[acp] + H2O (R04544, EC 4.2.1.59). Catalysed by 3-hydroxyacyl-[acyl-carrier protein] dehydratase / trans-2-decenoyl-[acyl-carrier protein] isomerase: fabA; 3-hydroxyacyl-[acyl-carrier-protein] dehydratase: fabZ.
28) trans-Hexadec-2-enoyl-[acp] <=> Hexadecanoyl-[acp]. Hexadecanoyl-[acp] + NAD+ <=> trans-Hexadec-2-enoyl-[acp] + NADH + H+ (R04969, EC 1.3.1.9). Catalysed by enoyl-[acyl-carrier protein] reductase I: fabI, CLIBASIA_05365. Alternatively: Hexadecanoyl-[acp] + NADP+ <=> trans-Hexadec-2-enoyl-[acp] + NADPH + H+ (R04970, EC 1.3.1.10). Catalysed by enoyl-[acyl-carrier protein] reductase I: fabI, CLIBASIA_05365.

Reaction sequence 2:
1) Acetyl-CoA + Oxaloacetate <=> Citrate. Citrate + CoA <=> Acetyl-CoA + H2O + Oxaloacetate (R00351, EC 2.3.3.1). Catalysed by citrate synthase: gltA (CLIBASIA_01200).
2) Citrate <=> Isocitrate. Citrate <=> cis-Aconitate + H2O (R01325, EC 4.2.1.3). Catalysed by aconitate hydratase: acnA (CLIBASIA_01680). Then: Isocitrate <=> cis-Aconitate + H2O (R01900, EC 4.2.1.3). Catalysed by aconitate hydratase: acnA. Alternatively: Citrate <=> Isocitrate (R01324, EC 4.2.1.3). Catalysed by aconitate hydratase: acnA.
3) Isocitrate <=> 2-Oxoglutarate. Isocitrate + NADP+ <=> Oxalosuccinate + NADPH + H+ (R01899, EC 1.1.1.42). Catalysed by isocitrate dehydrogenase: CLIBASIA_04005. Then: Oxalosuccinate <=> 2-Oxoglutarate + CO2 (R00268, EC 1.1.1.42). Catalysed by isocitrate dehydrogenase: CLIBASIA_04005. Alternatively: Isocitrate + NADP+ <=> 2-Oxoglutarate + CO2 + NADPH + H+ (R00267, EC 1.1.1.42). Catalysed by isocitrate dehydrogenase: CLIBASIA_04005.
4) 2-Oxoglutarate + Enzyme N6-(lipoyl)lysine => [Dihydrolipoyllysine-residue succinyltransferase] S-succinyldihydrolipoyllysine. 2-Oxoglutarate + Thiamin diphosphate <=> 3-Carboxy-1-hydroxypropyl-ThPP + CO2 (R00621, EC 1.2.4.2). Catalysed by 2-oxoglutarate dehydrogenase E1 component: kgd (CLIBASIA_04765). Then: 3-Carboxy-1-hydroxypropyl-ThPP + Enzyme N6-(lipoyl)lysine <=> [Dihydrolipoyllysine-residue succinyltransferase] S-succinyldihydrolipoyllysine + Thiamin diphosphate (R03316, EC 1.2.4.2). Catalysed by 2-oxoglutarate dehydrogenase E1 component: kgd. Alternatively: 2-Oxoglutarate + Enzyme N6-(lipoyl)lysine <=> [Dihydrolipoyllysine-residue succinyltransferase] S-succinyldihydrolipoyllysine + CO2 (R01700, EC 1.2.4.2). Catalysed by 2-oxoglutarate dehydrogenase E1 component: kgd.
5) [Dihydrolipoyllysine-residue succinyltransferase] S-succinyldihydrolipoyllysine => Succinyl-CoA + Enzyme N6-(dihydrolipoyl)lysine. Succinyl-CoA + Enzyme N6-(dihydrolipoyl)lysine <=> CoA + [Dihydrolipoyllysine-residue succinyltransferase] S-succinyldihydrolipoyllysine (R02570, EC 2.3.1.61). Catalysed by 2-oxoglutarate dehydrogenase E2 component (dihydrolipoamide succinyltransferase): sucB (CLIBASIA_04770).
6) Enzyme N6-(dihydrolipoyl)lysine <=> Enzyme N6-(lipoyl)lysine. Enzyme N6-(dihydrolipoyl)lysine + NAD+ <=> Enzyme N6-(lipoyl)lysine + NADH + H+ (R07618, EC 1.8.1.4). Catalysed by dihydrolipoyl dehydrogenase: lpdA (CLIBASIA_02810), lpdA (CLIBASIA_04775).
7) Succinyl-CoA <=> Succinate. ATP + Succinate + CoA <=> ADP + Orthophosphate + Succinyl-CoA (R00405, EC 6.2.1.5). Catalysed by succinyl-CoA synthetase alpha subunit: sucD (CLIBASIA_04760); succinyl-CoA synthetase beta subunit: sucC (CLIBASIA_04755).
8) Succinate <=> Fumarate. Quinone + Succinate <=> Hydroquinone + Fumarate (R02164, EC 1.3.5.1). Catalysed by succinate dehydrogenase flavoprotein subunit: sdhA (CLIBASIA_04725); succinate dehydrogenase iron-sulfur subunit: sdhB (CLIBASIA_04730); succinate dehydrogenase cytochrome b subunit: sdhC (CLIBASIA_04715); succinate dehydrogenase membrane anchor subunit: sdhD (CLIBASIA_04720).
9) Fumarate <=> (S)-Malate. (S)-Malate <=> Fumarate + H2O (R01082, EC 4.2.1.2). Catalysed by fumarate hydratase, class II: fumC (CLIBASIA_00375).
10) (S)-Malate <=> Oxaloacetate. (S)-Malate + NAD+ <=> Oxaloacetate + NADH + H+ (R00342, EC 1.1.1.37). Catalysed by malate dehydrogenase: mdh (CLIBASIA_04750).

Reaction sequence 3:
1) 5-Phospho-alpha-D-ribose 1-diphosphate + L-Glutamine <=> 5-Phosphoribosylamine. 5-Phosphoribosylamine + Diphosphate + L-Glutamate <=> L-Glutamine + 5-Phospho-alpha-D-ribose 1-diphosphate + H2O (R01072, EC 2.4.2.14). Catalysed by amidophosphoribosyltransferase: CLIBASIA_01105.
2) 5-Phosphoribosylamine <=> 5'-Phosphoribosylglycinamide. ATP + 5-Phosphoribosylamine + Glycine <=> ADP + Orthophosphate + 5'-Phosphoribosylglycinamide (R04144, EC 6.3.4.13). Catalysed by phosphoribosylamine---glycine ligase: purD (CLIBASIA_00455).
3) 5'-Phosphoribosylglycinamide <=> 5'-Phosphoribosyl-N-formylglycinamide. 10-Formyltetrahydrofolate + 5'-Phosphoribosylglycinamide <=> Tetrahydrofolate + 5'-Phosphoribosyl-N-formylglycinamide (R04325, EC 2.1.2.2). Catalysed by phosphoribosylglycinamide formyltransferase 1: purN (CLIBASIA_02285).
4) 5'-Phosphoribosyl-N-formylglycinamide <=> 2-(Formamido)-N1-(5'-phosphoribosyl)acetamidine. ATP + 5'-Phosphoribosyl-N-formylglycinamide + L-Glutamine + H2O <=> ADP + Orthophosphate + 2-(Formamido)-N1-(5'-phosphoribosyl)acetamidine + L-Glutamate (R04463, EC 6.3.5.3). Catalysed by phosphoribosylformylglycinamidine synthase subunit PurS: purS (CLIBASIA_04365); phosphoribosylformylglycinamidine synthase subunit PurQ / glutaminase: purQ (CLIBASIA_04360); phosphoribosylformylglycinamidine synthase subunit PurL: purL (CLIBASIA_04355).
5) 2-(Formamido)-N1-(5'-phosphoribosyl)acetamidine <=> Aminoimidazole ribotide. ATP + 2-(Formamido)-N1-(5'-phosphoribosyl)acetamidine <=> ADP + Orthophosphate + Aminoimidazole ribotide (R04208, EC 6.3.3.1). Catalysed by phosphoribosylformylglycinamidine cyclo-ligase: purM (CLIBASIA_02280).
6) Aminoimidazole ribotide <=> 5-Carboxyamino-1-(5-phospho-D-ribosyl)imidazole. ATP + Aminoimidazole ribotide + HCO3- <=> ADP + Orthophosphate + 5-Carboxyamino-1-(5-phospho-D-ribosyl)imidazole (R07404, EC 6.3.4.18). Catalysed by 5-(carboxyamino)imidazole ribonucleotide synthase: purk (CLIBASIA_00205).
7) 5-Carboxyamino-1-(5-phospho-D-ribosyl)imidazole <=> 1-(5-Phospho-D-ribosyl)-5-amino-4-imidazolecarboxylate (R07405, EC 5.4.99.18). Catalysed by 5-(carboxyamino)imidazole ribonucleotide mutase: purE (CLIBASIA_00200).
8) 1-(5-Phospho-D-ribosyl)-5-amino-4-imidazolecarboxylate <=> 1-(5'-Phosphoribosyl)-5-amino-4-(N-succinocarboxamide)-imidazole. ATP + 1-(5-Phospho-D-ribosyl)-5-amino-4-imidazolecarboxylate + L-Aspartate <=> ADP + Orthophosphate + 1-(5'-Phosphoribosyl)-5-amino-4-(N-succinocarboxamide)-imidazole (R04591, EC 6.3.2.6). Catalysed by phosphoribosylaminoimidazole-succinocarboxamide synthase: purC (CLIBASIA_01900), purC (CLIBASIA_04370).
9) 1-(5'-Phosphoribosyl)-5-amino-4-(N-succinocarboxamide)-imidazole <=> 1-(5'-Phosphoribosyl)-5-amino-4-imidazolecarboxamide. 1-(5'-Phosphoribosyl)-5-amino-4-(N-succinocarboxamide)-imidazole <=> Fumarate + 1-(5'-Phosphoribosyl)-5-amino-4-imidazolecarboxamide (R04559, EC 4.3.2.2). Catalysed by adenylosuccinate lyase: purB (CLIBASIA_04375).
10) 1-(5'-Phosphoribosyl)-5-amino-4-imidazolecarboxamide <=> 1-(5'-Phosphoribosyl)-5-formamido-4-imidazolecarboxamide. 10-Formyltetrahydrofolate + 1-(5'-Phosphoribosyl)-5-amino-4-imidazolecarboxamide <=> Tetrahydrofolate + 1-(5'-Phosphoribosyl)-5-formamido-4-imidazolecarboxamide (R04560, EC 2.1.2.3). Catalysed by phosphoribosylaminoimidazolecarboxamide formyltransferase / IMP cyclohydrolase: purH (CLIBASIA_02755).
11) 1-(5'-Phosphoribosyl)-5-formamido-4-imidazolecarboxamide <=> IMP. IMP + H2O <=> 1-(5'-Phosphoribosyl)-5-formamido-4-imidazolecarboxamide (R01127, EC 3.5.4.10). Catalysed by phosphoribosylaminoimidazolecarboxamide formyltransferase / IMP cyclohydrolase: purH.

Reaction sequence 4:
1) L-Aspartate <=> 4-Phospho-L-aspartate. ATP + L-Aspartate <=> ADP + 4-Phospho-L-aspartate (R00480, EC 2.7.2.4). Catalysed by aspartate kinase: CLIBASIA_03850.
2) 4-Phospho-L-aspartate <=> L-Aspartate 4-semialdehyde. L-Aspartate 4-semialdehyde + Orthophosphate + NADP+ <=> 4-Phospho-L-aspartate + NADPH + H+ (R02291, EC 1.2.1.11). Catalysed by aspartate-semialdehyde dehydrogenase: asd (CLIBASIA_00960).
3) L-Aspartate 4-semialdehyde <=> (2S,4S)-4-Hydroxy-2,3,4,5-tetrahydrodipicolinate. L-Aspartate 4-semialdehyde + Pyruvate <=> (2S,4S)-4-Hydroxy-2,3,4,5-tetrahydrodipicolinate + H2O (R10147, EC 4.3.3.7). Catalysed by 4-hydroxy-tetrahydrodipicolinate synthase: CLIBASIA_00805.
4) (2S,4S)-4-Hydroxy-2,3,4,5-tetrahydrodipicolinate <=> 2,3,4,5-Tetrahydrodipicolinate. 2,3,4,5-Tetrahydrodipicolinate + NAD+ + H2O <=> (2S,4S)-4-Hydroxy-2,3,4,5-tetrahydrodipicolinate + NADH + H+ (R04198, EC 1.17.1.8). Catalysed by 4-hydroxy-tetrahydrodipicolinate reductase: CLIBASIA_00820. Alternatively: 2,3,4,5-Tetrahydrodipicolinate + NADP+ + H2O <=> (2S,4S)-4-Hydroxy-2,3,4,5-tetrahydrodipicolinate + NADPH + H+ (R04199, EC 1.17.1.8). Catalysed by 4-hydroxy-tetrahydrodipicolinate reductase: CLIBASIA_00820.
5) 2,3,4,5-Tetrahydrodipicolinate <=> N-Succinyl-2-L-amino-6-oxoheptanedioate. Succinyl-CoA + 2,3,4,5-Tetrahydrodipicolinate + H2O <=> CoA + N-Succinyl-2-L-amino-6-oxoheptanedioate (R04365, EC 2.3.1.117). Catalysed by 2,3,4,5-tetrahydropyridine-2,6-dicarboxylate N-succinyltransferase: dapD (CLIBASIA_03360).
6) N-Succinyl-2-L-amino-6-oxoheptanedioate <=> N-Succinyl-LL-2,6-diaminoheptanedioate. N-Succinyl-LL-2,6-diaminoheptanedioate + 2-Oxoglutarate <=> N-Succinyl-2-L-amino-6-oxoheptanedioate + L-Glutamate (R04475, EC 2.6.1.17). Catalysed by acetylornithine/N-succinyldiaminopimelate aminotransferase: argD (CLIBASIA_01585).
7) N-Succinyl-LL-2,6-diaminoheptanedioate <=> LL-2,6-Diaminoheptanedioate. N-Succinyl-LL-2,6-diaminoheptanedioate + H2O <=> Succinate + LL-2,6-Diaminoheptanedioate (R02734, EC 3.5.1.18). Catalysed by succinyl-diaminopimelate desuccinylase: dapE (CLIBASIA_03365).
8) LL-2,6-Diaminoheptanedioate <=> meso-2,6-Diaminoheptanedioate (R02735, EC 5.1.1.7). Catalysed by diaminopimelate epimerase: dapF (CLIBASIA_02985).
9) meso-2,6-Diaminoheptanedioate <=> L-Lysine. meso-2,6-Diaminoheptanedioate <=> L-Lysine + CO2 (R00451, EC 4.1.1.20). Catalysed by diaminopimelate decarboxylase: lysA (CLIBASIA_01280).

Reaction sequence 5:
1) ADP <=> dADP. dADP + Thioredoxin disulfide + H2O <=> Thioredoxin + ADP (R02017, EC 1.17.4.1). Catalysed by ribonucleoside-diphosphate reductase alpha chain: CLIBASIA_01945; ribonucleoside-diphosphate reductase beta chain: CLIBASIA_03700, CLIBASIA_04325.
2) dADP <=> dATP. ATP + dADP <=> ADP + dATP (R01137, EC 2.7.4.6). Catalysed by nucleoside-diphosphate kinase: ndk (CLIBASIA_01375).
3) New starting compound: GDP <=> dGDP. dGDP + Thioredoxin disulfide + H2O <=> GDP + Thioredoxin (R02019, EC 1.17.4.1). Catalysed by ribonucleoside-diphosphate reductase alpha chain: CLIBASIA_01945; ribonucleoside-diphosphate reductase beta chain: CLIBASIA_03700, CLIBASIA_04325.
4) dGDP <=> dGTP. ATP + dGDP <=> ADP + dGTP (R01857, EC 2.7.4.6). Catalysed by nucleoside-diphosphate kinase: ndk.
5) New starting compound: CDP <=> dCDP. dCDP + Thioredoxin disulfide + H2O <=> Thioredoxin + CDP (R02024, EC 1.17.4.1). Catalysed by ribonucleoside-diphosphate reductase alpha chain: CLIBASIA_01945; ribonucleoside-diphosphate reductase beta chain: CLIBASIA_03700, CLIBASIA_04325.
6) dCDP <=> dCTP. ATP + dCDP <=> ADP + dCTP (R02326, EC 2.7.4.6). Catalysed by nucleoside-diphosphate kinase: ndk.
7) New starting compound: UDP <=> dUDP. dUDP + Thioredoxin disulfide + H2O <=> Thioredoxin + UDP (R02018, EC 1.17.4.1). Catalysed by ribonucleoside-diphosphate reductase alpha chain: CLIBASIA_01945; ribonucleoside-diphosphate reductase beta chain: CLIBASIA_03700, CLIBASIA_04325.
8) dUDP <=> dUTP. ATP + dUDP <=> ADP + dUTP (R02331, EC 2.7.4.6). Catalysed by nucleoside-diphosphate kinase: ndk.

Reaction sequence 6:
1) GTP <=> Formamidopyrimidine nucleoside triphosphate. GTP + H2O <=> Formamidopyrimidine nucleoside triphosphate (R00428, EC 3.5.4.16). Catalysed by GTP cyclohydrolase IA: folE (CLIBASIA_03905).
2) Formamidopyrimidine nucleoside triphosphate <=> 2,5-Diaminopyrimidine nucleoside triphosphate. Formamidopyrimidine nucleoside triphosphate + H2O <=> 2,5-Diaminopyrimidine nucleoside triphosphate + Formate (R05046, EC 3.5.4.16). Catalysed by GTP cyclohydrolase IA: folE.
3) 2,5-Diaminopyrimidine nucleoside triphosphate <=> 2,5-Diamino-6-(5'-triphosphoryl-3',4'-trihydroxy-2'-oxopentyl)-amino-4-oxopyrimidine (R05048, EC 3.5.4.16). Catalysed by GTP cyclohydrolase IA: folE.
4) 2,5-Diamino-6-(5'-triphosphoryl-3',4'-trihydroxy-2'-oxopentyl)-amino-4-oxopyrimidine <=> 7,8-Dihydroneopterin 3'-triphosphate. 7,8-Dihydroneopterin 3'-triphosphate + H2O <=> 2,5-Diamino-6-(5'-triphosphoryl-3',4'-trihydroxy-2'-oxopentyl)-amino-4-oxopyrimidine (R04639, EC 3.5.4.16). Catalysed by GTP cyclohydrolase IA: folE.
5) 7,8-Dihydroneopterin 3'-triphosphate <=> 6-Carboxy-5,6,7,8-tetrahydropterin. 7,8-Dihydroneopterin 3'-triphosphate + H2O <=> 6-Carboxy-5,6,7,8-tetrahydropterin + Acetaldehyde + Triphosphate (R09959, EC 4.1.2.50). Catalysed by 6-pyruvoyltetrahydropterin/6-carboxytetrahydropterin synthase: CLIBASIA_04670.
6) 6-Carboxy-5,6,7,8-tetrahydropterin <=> 7-Carboxy-7-carbaguanine. 6-Carboxy-5,6,7,8-tetrahydropterin <=> 7-Carboxy-7-carbaguanine + Ammonia (R10002, EC 4.3.99.3). Catalysed by 7-carboxy-7-deazaguanine synthase: CLIBASIA_00435.
7) 7-Carboxy-7-carbaguanine <=> 7-Cyano-7-carbaguanine. 2 ATP + Ammonia + 7-Carboxy-7-carbaguanine <=> 2 AMP + 2 Diphosphate + 7-Cyano-7-carbaguanine (R09978, EC 6.3.4.20). Catalysed by 7-cyano-7-deazaguanine synthase: CLIBASIA_04665.
8) 7-Cyano-7-carbaguanine <=> 7-Aminomethyl-7-carbaguanine. 7-Aminomethyl-7-carbaguanine + 2 NADP+ <=> 7-Cyano-7-carbaguanine + 2 NADPH + 2 H+ (R07605, EC 1.7.1.13). Catalysed by 7-cyano-7-deazaguanine reductase: CLIBASIA_01145.

Reaction sequence 7:
1) D-Fructose 6-phosphate <=> D-Glucosamine 6-phosphate. L-Glutamine + D-Fructose 6-phosphate <=> L-Glutamate + D-Glucosamine 6-phosphate (R00768, EC 2.6.1.16). Catalysed by glutamine---fructose-6-phosphate transaminase (isomerizing): glmS (CLIBASIA_04210).
2) D-Glucosamine 6-phosphate <=> alpha-D-Glucosamine 1-phosphate. alpha-D-Glucosamine 1-phosphate <=> D-Glucosamine 6-phosphate (R02060, EC 5.4.2.10). Catalysed by phosphoglucosamine mutase: CLIBASIA_02155.
3) alpha-D-Glucosamine 1-phosphate <=> N-Acetyl-alpha-D-glucosamine 1-phosphate. Acetyl-CoA + alpha-D-Glucosamine 1-phosphate <=> CoA + N-Acetyl-alpha-D-glucosamine 1-phosphate (R05332, EC 2.3.1.157). Catalysed by bifunctional UDP-N-acetylglucosamine pyrophosphorylase / glucosamine-1-phosphate N-acetyltransferase: glmU (CLIBASIA_04205).
4) N-Acetyl-alpha-D-glucosamine 1-phosphate <=> UDP-N-acetyl-alpha-D-glucosamine. UTP + N-Acetyl-alpha-D-glucosamine 1-phosphate <=> Diphosphate + UDP-N-acetyl-alpha-D-glucosamine (R00416, EC 2.7.7.23). Catalysed by bifunctional UDP-N-acetylglucosamine pyrophosphorylase / glucosamine-1-phosphate N-acetyltransferase: glmU.
5) UDP-N-acetyl-alpha-D-glucosamine <=> UDP-N-acetyl-3-(1-carboxyvinyl)-D-glucosamine. Phosphoenolpyruvate + UDP-N-acetyl-alpha-D-glucosamine <=> UDP-N-acetyl-3-(1-carboxyvinyl)-D-glucosamine + Orthophosphate (R00660, EC 2.5.1.7). Catalysed by UDP-N-acetylglucosamine 1-carboxyvinyltransferase: CLIBASIA_04130.
6) UDP-N-acetyl-3-(1-carboxyvinyl)-D-glucosamine <=> UDP-N-acetylmuramate. UDP-N-acetylmuramate + NAD+ <=> UDP-N-acetyl-3-(1-carboxyvinyl)-D-glucosamine + NADH + H+ (R03191, EC 1.3.1.98). Catalysed by UDP-N-acetylmuramate dehydrogenase: murB (CLIBASIA_04985). Alternatively: UDP-N-acetylmuramate + NADP+ <=> UDP-N-acetyl-3-(1-carboxyvinyl)-D-glucosamine + NADPH + H+ (R03192, EC 1.3.1.98). Catalysed by UDP-N-acetylmuramate dehydrogenase: murB.

Reaction sequence 8:
1) Glycerone phosphate <=> D-Glyceraldehyde 3-phosphate. D-Glyceraldehyde 3-phosphate <=> Glycerone phosphate (R01015, EC 5.3.1.1). Catalysed by triosephosphate isomerase (TIM): CLIBASIA_00410.
2) D-Glyceraldehyde 3-phosphate <=> 3-Phospho-D-glyceroyl phosphate. D-Glyceraldehyde 3-phosphate + Orthophosphate + NAD+ <=> 3-Phospho-D-glyceroyl phosphate + NADH + H+ (R01061, EC 1.2.1.12). Catalysed by glyceraldehyde 3-phosphate dehydrogenase (phosphorylating): CLIBASIA_02705.
3) 3-Phospho-D-glyceroyl phosphate <=> 3-Phospho-D-glycerate. ATP + 3-Phospho-D-glycerate <=> ADP + 3-Phospho-D-glyceroyl phosphate (R01512, EC 2.7.2.3). Catalysed by phosphoglycerate kinase: pgk (CLIBASIA_02700).
4) 3-Phospho-D-glycerate <=> 2-Phospho-D-glycerate. 2-Phospho-D-glycerate <=> 3-Phospho-D-glycerate (R01518, EC 5.4.2.11). Catalysed by 2,3-bisphosphoglycerate-dependent phosphoglycerate mutase: CLIBASIA_00815.
5) 2-Phospho-D-glycerate <=> Phosphoenolpyruvate. 2-Phospho-D-glycerate <=> Phosphoenolpyruvate + H2O (R00658, EC 4.2.1.11). Catalysed by enolase 1/2/3: eno (CLIBASIA_02785).
6) Phosphoenolpyruvate <=> Pyruvate. ATP + Pyruvate <=> ADP + Phosphoenolpyruvate (R00200, EC 2.7.1.40). Catalysed by pyruvate kinase: pykA (CLIBASIA_01635).

Reaction sequence 9:
1) L-Aspartate <=> 4-Phospho-L-aspartate. Reaction R00480 (CLIBASIA_03850), as in step 1 of reaction sequence 4.
2) 4-Phospho-L-aspartate <=> L-Aspartate 4-semialdehyde. Reaction R02291 (asd), as in step 2 of reaction sequence 4.
3) L-Aspartate 4-semialdehyde <=> L-Homoserine. L-Homoserine + NAD+ <=> L-Aspartate 4-semialdehyde + NADH + H+ (R01773, EC 1.1.1.3). Catalysed by homoserine dehydrogenase: thrA (CLIBASIA_03995). Alternatively: L-Homoserine + NADP+ <=> L-Aspartate 4-semialdehyde + NADPH + H+ (R01775, EC 1.1.1.3). Catalysed by homoserine dehydrogenase: thrA.
4) L-Homoserine <=> O-Phospho-L-homoserine. ATP + L-Homoserine <=> ADP + O-Phospho-L-homoserine (R01771, EC 2.7.1.39). Catalysed by homoserine kinase type II: CLIBASIA_03430.
5) O-Phospho-L-homoserine <=> L-Threonine. O-Phospho-L-homoserine + H2O <=> L-Threonine + Orthophosphate (R01466, EC 4.2.3.1). Catalysed by threonine synthase: thrC (CLIBASIA_01750).

Reaction sequence 10:
1) UDP <=> dUDP. Reaction R02018 (CLIBASIA_01945, CLIBASIA_03700, CLIBASIA_04325), as in step 7 of reaction sequence 5.
2) dUDP <=> dUTP. Reaction R02331 (ndk), as in step 8 of reaction sequence 5.
3) dUTP <=> dUMP. dUTP + H2O <=> dUMP + Diphosphate (R02100, EC 3.6.1.23). Catalysed by dUTP diphosphatase: CLIBASIA_04635.
4) dUMP <=> dTMP. dUMP + 5,10-Methylenetetrahydrofolate <=> Dihydrofolate + dTMP (R02101, EC 2.1.1.45). Catalysed by thymidylate synthase: thyA (CLIBASIA_04275).
5) dTMP <=> dTDP. ATP + dTMP <=> ADP + dTDP (R02094, EC 2.7.4.9). Catalysed by dTMP kinase: tmk (CLIBASIA_00515).
6) dTDP <=> dTTP. ATP + dTDP <=> ADP + dTTP (R02093, EC 2.7.4.6). Catalysed by nucleoside-diphosphate kinase: ndk.

Reaction sequence 11:
1) IMP <=> Xanthosine 5'-phosphate. IMP + NAD+ + H2O <=> Xanthosine 5'-phosphate + NADH + H+ (R01130, EC 1.1.1.205). Catalysed by IMP dehydrogenase: quaB (CLIBASIA_03930).
2) Xanthosine 5'-phosphate <=> GMP. ATP + Xanthosine 5'-phosphate + Ammonia <=> AMP + Diphosphate + GMP (R01230, EC 6.3.5.2). Catalysed by GMP synthase (glutamine-hydrolysing): guaA (CLIBASIA_01495). Alternatively: ATP + Xanthosine 5'-phosphate + L-Glutamine + H2O <=> AMP + Diphosphate + GMP + L-Glutamate (R01231, EC 6.3.5.2). Catalysed by GMP synthase (glutamine-hydrolysing): guaA.
3) GMP <=> GDP. ATP + GMP <=> ADP + GDP (R00332, EC 2.7.4.8). Catalysed by guanylate kinase: gmk (CLIBASIA_00055), gmk (CLIBASIA_04045), gmk (CLIBASIA_05520).
4) GDP <=> GTP. ATP + GDP <=> ADP + GTP (R00330, EC 2.7.4.6). Catalysed by nucleoside-diphosphate kinase: ndk.

Reaction sequence 12:
1) UMP <=> UDP. ATP + UMP <=> ADP + UDP (R00158, EC 2.7.4.22). Catalysed by uridylate kinase: pyrH (CLIBASIA_03340).
2) UDP <=> UTP. ATP + UDP <=> ADP + UTP (R00156, EC 2.7.4.6). Catalysed by nucleoside-diphosphate kinase: ndk.
3) UTP <=> CTP. ATP + UTP + Ammonia <=> ADP + Orthophosphate + CTP (R00571, EC 6.3.4.2). Catalysed by CTP synthase: pyrG (CLIBASIA_00400). Alternatively: ATP + UTP + L-Glutamine + H2O <=> ADP + Orthophosphate + CTP + L-Glutamate (R00573, EC 6.3.4.2). Catalysed by CTP synthase: pyrG.
4) CTP <=> CDP. ATP + CDP <=> ADP + CTP (R00570, EC 2.7.4.6). Catalysed by nucleoside-diphosphate kinase: ndk.

Reaction sequence 13:
1) beta-D-Glucose 6-phosphate <=> D-Glucono-1,5-lactone 6-phosphate. beta-D-Glucose 6-phosphate + NADP+ <=> D-Glucono-1,5-lactone 6-phosphate + NADPH + H+ (R02736, EC 1.1.1.363, 1.1.1.49). Catalysed by glucose-6-phosphate 1-dehydrogenase: CLIBASIA_01955. Alternatively: beta-D-Glucose 6-phosphate + NAD+ <=> D-Glucono-1,5-lactone 6-phosphate + NADH + H+ (R10907, EC 1.1.1.363). Catalysed by glucose-6-phosphate 1-dehydrogenase: CLIBASIA_01955.
2) D-Glucono-1,5-lactone 6-phosphate <=> 6-Phospho-D-gluconate. D-Glucono-1,5-lactone 6-phosphate + H2O <=> 6-Phospho-D-gluconate (R02035, EC 3.1.1.31). Catalysed by 6-phosphogluconolactonase: CLIBASIA_01960.
3) 6-Phospho-D-gluconate <=> D-Ribulose 5-phosphate. 6-Phospho-D-gluconate + NADP+ <=> D-Ribulose 5-phosphate + CO2 + NADPH + H+ (R01528, EC 1.1.1.44). Catalysed by 6-phosphogluconate dehydrogenase: gnd (CLIBASIA_03015). Alternatively: 6-Phospho-D-gluconate + NAD+ <=> D-Ribulose 5-phosphate + CO2 + NADH + H+ (R10221, EC 1.1.1.343). Catalysed by 6-phosphogluconate dehydrogenase: gnd.

Reaction sequence 14:
1) Pantothenate <=> D-4'-Phosphopantothenate. ATP + Pantothenate <=> ADP + D-4'-Phosphopantothenate (R03018, EC 2.7.1.33). Catalysed by type I pantothenate kinase: CLIBASIA_03600.
2) D-4'-Phosphopantothenate <=> (R)-4'-Phosphopantothenoyl-L-cysteine. CTP + D-4'-Phosphopantothenate + L-Cysteine <=> CMP + Diphosphate + (R)-4'-Phosphopantothenoyl-L-cysteine (R04231, EC 6.3.2.5). Catalysed by phosphopantothenoylcysteine decarboxylase / phosphopantothenate---cysteine ligase: dfp (CLIBASIA_02545).
3) (R)-4'-Phosphopantothenoyl-L-cysteine <=> Pantetheine 4'-phosphate. (R)-4'-Phosphopantothenoyl-L-cysteine <=> Pantetheine 4'-phosphate + CO2 (R03269, EC 4.1.1.36). Catalysed by phosphopantothenoylcysteine decarboxylase / phosphopantothenate---cysteine ligase: dfp.
4) Pantetheine 4'-phosphate <=> Dephospho-CoA. ATP + Pantetheine 4'-phosphate <=> Diphosphate + Dephospho-CoA (R03035, EC 2.7.7.3). Catalysed by pantetheine-phosphate adenylyltransferase: coaD (CLIBASIA_00320).
5) Dephospho-CoA <=> CoA. ATP + Dephospho-CoA <=> ADP + CoA (R00130, EC 2.7.1.24). Catalysed by dephospho-CoA kinase: coaE (CLIBASIA_03550).

Reaction sequence 15:
1) Pimeloyl-[acyl-carrier protein] <=> 8-Amino-7-oxononanoate. Pimeloyl-[acyl-carrier protein] + L-Alanine <=> 8-Amino-7-oxononanoate + Acyl-carrier protein + CO2 (R10124, EC 2.3.1.47). Catalysed by 8-amino-7-oxononanoate synthase: CLIBASIA_01865.
2) New starting compound: Pimeloyl-CoA <=> 8-Amino-7-oxononanoate. Pimeloyl-CoA + L-Alanine <=> 8-Amino-7-oxononanoate + CoA + CO2 (R03210, EC 2.3.1.47). Catalysed by 8-amino-7-oxononanoate synthase: CLIBASIA_01865.
3) 8-Amino-7-oxononanoate <=> 7,8-Diaminononanoate. S-Adenosyl-L-methionine + 8-Amino-7-oxononanoate <=> S-Adenosyl-4-methylthio-2-oxobutanoate + 7,8-Diaminononanoate (R03231, EC 2.6.1.62). Catalysed by adenosylmethionine---8-amino-7-oxononanoate aminotransferase: CLIBASIA_01875.
4) 7,8-Diaminononanoate <=> Dethiobiotin. ATP + 7,8-Diaminononanoate + CO2 <=> ADP + Orthophosphate + Dethiobiotin (R03182, EC 6.3.3.3). Catalysed by dethiobiotin synthetase: bioD (CLIBASIA_01870).
5) Dethiobiotin <=> Biotin. Dethiobiotin + Sulfur donor + 2 S-Adenosyl-L-methionine + 2 e- + 2 H+ <=> Biotin + 2 L-Methionine + 2 5'-Deoxyadenosine (R01078, EC 2.8.1.6). Catalysed by biotin synthase: CLIBASIA_01860.

Reaction sequence 16:
1) IMP <=> N6-(1,2-Dicarboxyethyl)-AMP. GTP + IMP + L-Aspartate <=> GDP + Orthophosphate + N6-(1,2-Dicarboxyethyl)-AMP (R01135, EC 6.3.4.4). Catalysed by adenylosuccinate synthase: CLIBASIA_02500.
2) N6-(1,2-Dicarboxyethyl)-AMP <=> AMP. N6-(1,2-Dicarboxyethyl)-AMP <=> Fumarate + AMP (R01083, EC 4.3.2.2). Catalysed by adenylosuccinate lyase: purB.
3) AMP <=> ADP. ATP + AMP <=> 2 ADP (R00127, EC 2.7.4.3). Catalysed by adenylate kinase: adk (CLIBASIA_00625).
4) ADP <=> ATP. ATP + NDP <=> ADP + Nucleoside triphosphate (R00331, EC 2.7.4.6). Catalysed by nucleoside-diphosphate kinase: ndk.

Reaction sequence 17:
1) Acetyl-CoA <=> Malonyl-CoA. ATP + Acetyl-CoA + HCO3- <=> ADP + Orthophosphate + Malonyl-CoA (R00742, EC 6.4.1.2). Catalysed by acetyl-CoA carboxylase, biotin carboxylase subunit: CLIBASIA_00765; acetyl-CoA carboxylase carboxyl transferase subunit alpha: accA (CLIBASIA_02375); acetyl-CoA carboxylase carboxyl transferase subunit beta: accD (CLIBASIA_03555); acetyl-CoA carboxylase biotin carboxyl carrier protein: accB (CLIBASIA_00760).
2) Malonyl-CoA <=> Malonyl-[acyl-carrier protein]. Malonyl-CoA + Acyl-carrier protein <=> CoA + Malonyl-[acyl-carrier protein] (R01626, EC 2.3.1.39). Catalysed by [acyl-carrier-protein] S-malonyltransferase: CLIBASIA_02115.

Name of this pathway: Metabolic pathways - Candidatus Liberibacter asiaticus psy62
KEGG pathway las01100
Class: Pathway map
